Cardiolipin Biosynthesis CL(18:2(9Z,12Z)/18:1(11Z)/22:5(7Z,10Z,13Z,16Z,19Z)/22:5(4Z,7Z,10Z,13Z,16Z)) (SMP0079556, PW080572)

Organism: Bos taurus
Category: Metabolic

Description:
Cardiolipin (CL) is an important component of the inner mitochondrial membrane where it constitutes about 20% of the total lipid composition. It is essential for the optimal function of numerous enzymes that are involved in mitochondrial energy metabolism. (Wikipedia) Cardiolipin biosynthesis occurs mainly in the mitochondria, but there also exists an alternative synthesis route for CDP-diacylglycerol that takes place in the endoplasmic reticulum. This second route may supplement this pathway. All membrane-localized enzymes are coloured dark green in the image. First, dihydroxyacetone phosphate (or glycerone phosphate) from glycolysis is used by the cytosolic enzyme glycerol-3-phosphate dehydrogenase [NAD(+)] to synthesize sn-glycerol 3-phosphate. Second, the mitochondrial outer membrane enzyme glycerol-3-phosphate acyltransferase esterifies an acyl-group to the sn-1 position of sn-glycerol 3-phosphate to form 1-acyl-sn-glycerol 3-phosphate (lysophosphatidic acid or LPA). Third, the enzyme 1-acyl-sn-glycerol-3-phosphate acyltransferase converts LPA into phosphatidic acid (PA or 1,2-diacyl-sn-glycerol 3-phosphate) by esterifying an acyl-group to the sn-2 position of the glycerol backbone. PA is then transferred to the inner mitochondrial membrane to continue cardiolipin synthesis. Fourth, magnesium-dependent phosphatidate cytidylyltransferase catalyzes the conversion of PA into CDP-diacylglycerol. Fifth, CDP-diacylglycerol--glycerol-3-phosphate 3-phosphatidyltransferase synthesizes phosphatidylglycerophosphate (PGP). Sixth, phosphatidylglycerophosphatase and protein-tyrosine phosphatase dephosphorylates PGP to form phosphatidylglycerol (PG). Last, cardiolipin synthase catalyzes the synthesis of cardiolipin by transferring a phosphatidyl group from a second CDP-diacylglycerol to PG. It requires a divalent metal cation cofactor.

Reactions:
1. NADH + Dihydroxyacetone phosphate + Hydrogen Ion => NAD + Glycerol 3-phosphate; catalysed by Glycerol-3-phosphate dehydrogenase [NAD(+)], cytoplasmic (GPD1)
2. Linoleoyl-CoA + Glycerol 3-phosphate => Coenzyme A + LPA(18:2(9Z,12Z)/0:0); catalysed by Dihydroxyacetone phosphate acyltransferase (GNPAT)
3. LPA(18:2(9Z,12Z)/0:0) + cis-Vaccenoyl-CoA => Coenzyme A + PA(18:2(9Z,12Z)/18:1(11Z)); catalysed by 1-acyl-sn-glycerol-3-phosphate acyltransferase delta (AGPAT4)
4. Transport: PA(18:2(9Z,12Z)/18:1(11Z)) [Mitochondrial Outer Membrane] => PA(18:2(9Z,12Z)/18:1(11Z)) [Mitochondrial Inner Membrane]
5. Cytidine triphosphate + PA(18:2(9Z,12Z)/18:1(11Z)) => CDP-DG(18:2(9Z,12Z)/18:1(11Z)) + Pyrophosphate; catalysed by Phosphatidate cytidylyltransferase 2 (CDS2); EC 2.7.7.41
6. CDP-DG(18:2(9Z,12Z)/18:1(11Z)) + Glycerol 3-phosphate => Cytidine monophosphate + PGP(18:2(9Z,12Z)/18:1(11Z)); catalysed by CDP-diacylglycerol--glycerol-3-phosphate 3-phosphatidyltransferase, mitochondrial (PGS1); EC 2.7.8.5
7. Water + PGP(18:2(9Z,12Z)/18:1(11Z)) => PG(18:2(9Z,12Z)/18:1(11Z)) + Phosphate; catalysed by Protein tyrosine phosphatase, mitochondrial 1 (PTPMT1)
8. PG(18:2(9Z,12Z)/18:1(11Z)) + CDP-DG(22:5(7Z,10Z,13Z,16Z,19Z)/22:5(4Z,7Z,10Z,13Z,16Z)) => Cytidine monophosphate + CL(18:2(9Z,12Z)/18:1(11Z)/22:5(7Z,10Z,13Z,16Z,19Z)/22:5(4Z,7Z,10Z,13Z,16Z)); catalysed by CRLS1 protein (CRLS1)

Linked pathways:
Glycolysis via Dihydroxyacetone phosphate

Proteins:
Glycerol-3-phosphate dehydrogenase [NAD(+)], cytoplasmic (GPD1, Q5EA88); Phosphatidate cytidylyltransferase 2 (CDS2, A0JNC1); Dihydroxyacetone phosphate acyltransferase (GNPAT, A4IF87); CDP-diacylglycerol--glycerol-3-phosphate 3-phosphatidyltransferase, mitochondrial (PGS1, Q2KJ28); CRLS1 protein (CRLS1, A5PJS7); Protein tyrosine phosphatase, mitochondrial 1 (PTPMT1, Q2NKZ7); 1-acyl-sn-glycerol-3-phosphate acyltransferase delta (AGPAT4, Q5E9R2)

Metabolites:
CDP-DG(18:2(9Z,12Z)/18:1(11Z)); CDP-DG(22:5(7Z,10Z,13Z,16Z,19Z)/22:5(4Z,7Z,10Z,13Z,16Z)); CL(18:2(9Z,12Z)/18:1(11Z)/22:5(7Z,10Z,13Z,16Z,19Z)/22:5(4Z,7Z,10Z,13Z,16Z)); Coenzyme A; Cytidine monophosphate; Cytidine triphosphate; Dihydroxyacetone phosphate; Glycerol 3-phosphate; Hydrogen Ion; LPA(18:2(9Z,12Z)/0:0); Linoleoyl-CoA; NAD; NADH; PA(18:2(9Z,12Z)/18:1(11Z)); PG(18:2(9Z,12Z)/18:1(11Z)); PGP(18:2(9Z,12Z)/18:1(11Z)); Phosphate; Pyrophosphate; Water; cis-Vaccenoyl-CoA